output_orthofinder_from_CFT073 (PaulineGHG/aucomana): glycerol degradation to butanol
Organism: an organism or community that the file does not name
6 reactions and 10 genes.

1. Enolase
   2-phospho-D-glycerate ⇌ H2O + phosphoenolpyruvate  (cytosol)
   Genes: EC042_2978

2. Pyruvate kinase I
   H+ + phosphoenolpyruvate + ADP → pyruvate + ATP  (cytosol)
   Genes: (EC042_1843) or (EC042_2021)

3. Probable phosphoglycerate mutase 2
   2-phospho-D-glycerate ⇌ 3-phospho-D-glycerate  (cytosol)
   Genes: (EC042_3922) or (EC042_4892) or (EC042_0775)

4. Phosphoglycerate kinase
   3-phospho-D-glycerate + ATP ⇌ 3-phospho-D-glyceroyl phosphate + ADP  (cytosol)
   Genes: EC042_3135

5. Glyceraldehyde 3-phosphate dehydrogenase A
   D-glyceraldehyde 3-phosphate + phosphate + NAD+ ⇌ H+ + 3-phospho-D-glyceroyl phosphate + NADH  (cytosol)
   Genes: (EC042_1547) or (EC042_1945)

6. Triosephosphate isomerase
   D-glyceraldehyde 3-phosphate ⇌ glycerone phosphate  (cytosol)
   Genes: EC042_4293